DoH1_transposed_filled_constrained (YahyaFarooqi/AntiGEM): Citric Acid Cycle
Organism: Bacillus subtilis subsp. subtilis str. 168
8 reactions and 14 genes.
The model file names no subsystems; reactions are grouped by the subsystem or pathway that their identifiers have in BiGG, VMH, KEGG or MetaCyc, so a group may be only a fragment of its pathway.

reaction | equation | compartment | EC | gene rule | PMID
ACONT: Aconitate hydratase | Citrate <=> Isocitrate | cytosol | 4.2.1.3 | citB [BSU18000] | -
ICDHyr: Isocitrate dehydrogenase (NADP) | Isocitrate + NADP+ <=> 2-Oxoglutarate + CO2 + NADPH | cytosol | 1.1.1.42 | icd [BSU29130] | -
AKGDH: 2-Oxogluterate dehydrogenase | 2-Oxoglutarate + CoA + NAD+ => CO2 + NADH + Succinyl-CoA | cytosol | 1.2.1.52, 2.3.1.61, 1.8.1.4, 1.2.4.2 | odhA [BSU19370] and odhB [BSU19360] and pdhD [BSU14610] | -
SUCOAS: Succinyl-CoA synthetase (ADP-forming) | ADP + Phosphate + Succinyl-CoA => ATP + CoA + Succinate | cytosol | 6.2.1.5 | sucC [BSU16090] and sucD [BSU16100] | -
SUCD1: Succinate dehydrogenase | FAD + Succinate => FADH2 + Fumarate | cytosol | 1.3.5.1 | sdhC [BSU28450] and sdhA [BSU28440] and sdhB [BSU28430] | -
FUM: Fumarase | Fumarate + H2O <=> L-Malate | cytosol | 4.2.1.2 | fumC [BSU33040] | -
MDH: Malate dehydrogenase | L-Malate + NAD+ <=> H+ + NADH + Oxaloacetate | cytosol | 1.1.1.37, 1.1.1.299 | mdh [BSU29120] | -
CS: Citrate synthase | Acetyl-CoA + H2O + Oxaloacetate => Citrate + CoA + H+ | cytosol | 2.3.3.16, 2.3.3.1, 2.3.3.3 | citA [BSU09440] or citZ [BSU29140] | -

Genes: citB, odhA, odhB, pdhD, citA, citZ, fumC, icd, mdh, sdhC, sdhA, sdhB, sucC, sucD